Pathway: 2-Oxocarboxylic acid metabolism - Streptococcus agalactiae NGBS572
KEGG pathway sagg01210
Organism: Streptococcus agalactiae NGBS572 (Prokaryotes > Bacteria > Bacilli > Streptococcus)
Projected from a reference pathway through KEGG orthologs, so not all of it need apply to this organism.
Class: Pathway map

2-Oxocarboxylic acids, also called 2-oxo acids and alpha-keto acids, are the most elementary set of metabolites that includes pyruvate (2-oxopropanoate), 2-oxobutanoate, oxaloacetate (2-oxosuccinate) and 2-oxoglutarate. This diagram illustrates the architecture of chain extension and modification reaction modules for 2-oxocarboxylic acids. The chain extension module RM001 is a tricarboxylic pathway where acetyl-CoA derived carbon is used to extend the chain length by one. The chain modification modules RM002 (including RM032) and RM033, together with a reductive amination step (RC00006 or RC00036), generate basic and branched-chain amino acids, respectively. The modification module RM030 is used in the biosynthesis of glucosinolates, a class of plant secondary metabolites, for conversion to oxime followed by addition of thio-glucose moiety. Furthermore, the chain extension from 2-oxoadipate to 2-oxosuberate is followed by coenzyme B biosynthesis in methonogenic archaea.

## Reactions
  Pyruvate => (S)-2-Acetolactate. (S)-2-Acetolactate + CO2 <=> 2 Pyruvate (R00226, EC 2.2.1.6). Catalysed by acetolactate synthase I/II/III large subunit: EN73_06140.
  3-Methyl-2-oxobutanoic acid <=> L-Valine. L-Valine + 2-Oxoglutarate <=> 3-Methyl-2-oxobutanoic acid + L-Glutamate (R01214, EC 2.6.1.42). Catalysed by branched-chain amino acid aminotransferase: EN73_05945.
  2-Oxobutanoate => (S)-2-Aceto-2-hydroxybutanoate. Pyruvate + 2-Oxobutanoate <=> (S)-2-Aceto-2-hydroxybutanoate + CO2 (R08648, EC 2.2.1.6). Catalysed by acetolactate synthase I/II/III large subunit: EN73_06140.
  (S)-3-Methyl-2-oxopentanoic acid <=> L-Isoleucine. L-Isoleucine + 2-Oxoglutarate <=> (S)-3-Methyl-2-oxopentanoic acid + L-Glutamate (R02199, EC 2.6.1.42). Catalysed by branched-chain amino acid aminotransferase: EN73_05945.
  L-Aspartate => 4-Phospho-L-aspartate. ATP + L-Aspartate <=> ADP + 4-Phospho-L-aspartate (R00480, EC 2.7.2.4). Catalysed by aspartate kinase: EN73_01990.
  4-Phospho-L-aspartate => L-Aspartate 4-semialdehyde. L-Aspartate 4-semialdehyde + Orthophosphate + NADP+ <=> 4-Phospho-L-aspartate + NADPH + H+ (R02291, EC 1.2.1.11). Catalysed by aspartate-semialdehyde dehydrogenase: EN73_05450.
  2-Oxoglutarate <=> L-Glutamate. L-Alanine + 2-Oxoglutarate <=> Pyruvate + L-Glutamate (R00258, EC 2.6.1.2). Catalysed by alanine-synthesizing transaminase: EN73_08210.
  2-Oxoglutarate => Succinyl-CoA. 2-Oxoglutarate + CoA + NAD+ <=> Succinyl-CoA + CO2 + NADH + H+ (R08549, EC 1.2.1.105). Catalysed by dihydrolipoyl dehydrogenase: EN73_04840.
  2-Oxoadipate => Glutaryl-CoA. 2-Oxoadipate + CoA + NAD+ <=> Glutaryl-CoA + CO2 + NADH + H+ (R01933, EC 1.2.1.-). Catalysed by dihydrolipoyl dehydrogenase: EN73_04840.
  Pyruvate => Acetyl-CoA. Pyruvate + CoA + NAD+ <=> Acetyl-CoA + CO2 + NADH + H+ (R00209, EC 1.2.1.104). Catalysed by pyruvate dehydrogenase E1 component subunit alpha: EN73_04825; pyruvate dehydrogenase E1 component subunit beta: EN73_04830; dihydrolipoyl dehydrogenase: EN73_04840; pyruvate dehydrogenase E2 component (dihydrolipoyllysine-residue acetyltransferase): EN73_04835.
  (S)-2-Acetolactate => (R)-Acetoin. (S)-2-Acetolactate <=> (R)-Acetoin + CO2 (R02948, EC 4.1.1.5). Catalysed by acetolactate decarboxylase: EN73_06135.
  3-Methyl-2-oxobutanoic acid => 2-Methylpropanoyl-CoA. 3-Methyl-2-oxobutanoic acid + CoA + NAD+ <=> 2-Methylpropanoyl-CoA + CO2 + NADH + H+ (R01210, EC 1.2.1.25). Catalysed by dihydrolipoyl dehydrogenase: EN73_04840.
  2-Oxobutanoate <=> (S)-2-Aminobutanoate. (S)-2-Aminobutanoate + 2-Oxoglutarate <=> 2-Oxobutanoate + L-Glutamate (R10991, EC 2.6.1.42). Catalysed by branched-chain amino acid aminotransferase: EN73_05945.
  (S)-3-Methyl-2-oxopentanoic acid => (S)-2-Methylbutanoyl-CoA. (S)-3-Methyl-2-oxopentanoic acid + CoA + NAD+ <=> (S)-2-Methylbutanoyl-CoA + CO2 + NADH + H+ (R03171, EC 1.2.1.25). Catalysed by dihydrolipoyl dehydrogenase: EN73_04840.
  4-Methyl-2-oxopentanoate <=> L-Leucine. L-Leucine + 2-Oxoglutarate <=> 4-Methyl-2-oxopentanoate + L-Glutamate (R01090, EC 2.6.1.42). Catalysed by branched-chain amino acid aminotransferase: EN73_05945.
  4-Methyl-2-oxopentanoate => 3-Methylbutanoyl-CoA. 4-Methyl-2-oxopentanoate + CoA + NAD+ <=> 3-Methylbutanoyl-CoA + CO2 + NADH + H+ (R01651, EC 1.2.1.25). Catalysed by dihydrolipoyl dehydrogenase: EN73_04840.
  Links 2-Oxo-5-methylthiopentanoic acid and Homomethionine. 2-Oxo-5-methylthiopentanoic acid + L-Amino acid <=> Homomethionine + 2-Oxo acid (R08622, EC 2.6.1.-). Catalysed by branched-chain amino acid aminotransferase: EN73_05945.
  Links 2-Oxo-6-methylthiohexanoic acid and Dihomomethionine. 2-Oxo-6-methylthiohexanoic acid + L-Amino acid <=> Dihomomethionine + 2-Oxo acid (R08626, EC 2.6.1.-). Catalysed by branched-chain amino acid aminotransferase: EN73_05945.

## Modules complete in this genome
  Pyruvate oxidation, pyruvate => acetyl-CoA (M00307)

## Related pathways
  Citrate cycle (TCA cycle); Arginine biosynthesis; Alanine, aspartate and glutamate metabolism; Glycine, serine and threonine metabolism; Cysteine and methionine metabolism; Valine, leucine and isoleucine biosynthesis; Lysine biosynthesis; Lysine degradation; Pyruvate metabolism; Propanoate metabolism; Methane metabolism
